One subsystem of BiGGr 562_10888, a genome-scale metabolic model of Escherichia coli (genome 562.10888): 39 reactions and 21 genes.
The model file names no subsystems; reactions are grouped by the subsystem or pathway that their identifiers have in BiGG, VMH, KEGG or MetaCyc, so a group may be only a fragment of its pathway.

- guanine [extracellular space] <=> guanine [periplasm]. Guanine transport via diffusion (extracellular to periplasm), encoded by OOACHKCM_00229.
- inosine [extracellular space] <=> inosine [periplasm]. inosine transport via diffusion (extracellular to periplasm), encoded by OOACHKCM_00229.
- maltose [extracellular space] => maltose [periplasm]. maltoseMaltotriose transport via diffusion (extracellular to periplasm) irreversible, encoded by OOACHKCM_04038.
- 2'-deoxyuridine [extracellular space] <=> 2'-deoxyuridine [periplasm]. deoxyuridine transport via diffusion (extracellular to periplasm), encoded by OOACHKCM_00229.
- aerobactinate(3-) [periplasm] + hydron [periplasm] => aerobactinate(3-) [extracellular space] + hydron [cytosol]. aerobactin secretion (to extracellular), no gene assigned.
- uridine [extracellular space] <=> uridine [periplasm]. uridine transport via diffusion (extracellular to periplasm), encoded by OOACHKCM_00229.
- ferroheme b(2-) [periplasm] => ferroheme b(2-) [extracellular space]. protoheme transport irreversible out via diffusion (periplasm to extracellular), no gene assigned.
- dodecanoate [extracellular space] => dodecanoate [periplasm]. Fatty acid (dodecanoate) transport via facilitated irreversible diffusion (extracellular to periplasm), encoded by OOACHKCM_02203.
- tetradecanoate [extracellular space] => tetradecanoate [periplasm]. Tetradecanoate transport via facilitated irreversible diffusion (extracellular to periplasm), encoded by OOACHKCM_02203.
- hexadecanoate [extracellular space] => hexadecanoate [periplasm]. Hexadecanoate transport via facilitated irreversible diffusion (extracellular to periplasm), encoded by OOACHKCM_02203.
- octadecanoate [extracellular space] => octadecanoate [periplasm]. Octadecanoate transport via facilitated irreversible diffusion (extracellular to periplasm), encoded by OOACHKCM_02203.
- oleate [extracellular space] => oleate [periplasm]. Octadecenoate (n-C18:1) transport via facilitated irreversible diffusion (extracellular to periplasm), encoded by OOACHKCM_02203.
- adenosine [extracellular space] <=> adenosine [periplasm]. adenosine transport via diffusion (extracellular to periplasm), encoded by OOACHKCM_00229.
- 2'-deoxyadenosine [extracellular space] <=> 2'-deoxyadenosine [periplasm]. deoxyadenosine transport via diffusion (extracellular to periplasm), encoded by OOACHKCM_00229.
- 2'-deoxycytidine [extracellular space] <=> 2'-deoxycytidine [periplasm]. deoxycytidine transport via diffusion (extracellular to periplasm), encoded by OOACHKCM_00229.
- N-acetyl-beta-neuraminate [extracellular space] <=> N-acetyl-beta-neuraminate [periplasm]. N-acetylneuraminate transport via diffusion (extracellular to periplasm), encoded by OOACHKCM_04322 or OOACHKCM_00764 or OOACHKCM_02088.
- copper(1+) [cytosol] + hydron [extracellular space] => copper(1+) [extracellular space] + hydron [cytosol]. copper transport out via proton antiport, encoded by OOACHKCM_00368 and OOACHKCM_00370 and OOACHKCM_00369 and OOACHKCM_00371.
- myristoleate [extracellular space] => myristoleate [periplasm]. Tetradecenoate transport via facilitated irreversible diffusion (extracellular to periplasm), encoded by OOACHKCM_02203.
- palmitoleate [extracellular space] => palmitoleate [periplasm]. Hexadecenoate transport via facilitated irreversible diffusion (extracellular to periplasm), encoded by OOACHKCM_02203.
- myo-inositol hexakisphosphate(12-) [extracellular space] => myo-inositol hexakisphosphate(12-) [periplasm]. myo-inositol phosphate transport via diffusion (extracellular to periplasm), no gene assigned.
- chloramphenicol [periplasm] + hydron [periplasm] => chloramphenicol [extracellular space] + hydron [cytosol]. Chloramphenicol transport via TolC system, encoded by (OOACHKCM_00283 and OOACHKCM_02971 and OOACHKCM_02314) or (OOACHKCM_00283 and OOACHKCM_02971 and OOACHKCM_00282).
- hydron [periplasm] + minocycline zwitterion [periplasm] => hydron [cytosol] + minocycline zwitterion [extracellular space]. Minocycline transport via TolC system, encoded by (OOACHKCM_00283 and OOACHKCM_02971 and OOACHKCM_02314) or (OOACHKCM_00283 and OOACHKCM_02971 and OOACHKCM_00282).
- doxorubicin [periplasm] + hydron [periplasm] => doxorubicin [extracellular space] + hydron [cytosol]. Doxorubicin transport via TolC system, encoded by (OOACHKCM_00283 and OOACHKCM_02971 and OOACHKCM_00282) or (OOACHKCM_00283 and OOACHKCM_02971 and OOACHKCM_02314).
- hydron [periplasm] + tetracycline zwitterion [periplasm] => hydron [cytosol] + tetracycline zwitterion [extracellular space]. Tetracycline transport via TolC system, encoded by (OOACHKCM_00283 and OOACHKCM_02971 and OOACHKCM_02314) or (OOACHKCM_00283 and OOACHKCM_02971 and OOACHKCM_00282).
- methane [extracellular space] <=> methane [periplasm]. Methane Transport(extracellular via diffusion), no gene assigned.
- 3-sulfopropanediol(1-) [extracellular space] <=> 3-sulfopropanediol(1-) [periplasm]. 2,3-dihydroxypropane 1-sulfonate transport via diffusion, encoded by OOACHKCM_03859.
- 2-deoxy-D-glucopyranose [extracellular space] <=> 2-deoxy-D-glucopyranose [periplasm]. 2-Deoxy-D-glucose transport via diffusion (extracellular), encoded by OOACHKCM_01214 or OOACHKCM_00061 or OOACHKCM_02088 or OOACHKCM_00764.
- 6-sulfo-alpha-D-quinovose(1-) [extracellular space] <=> 6-sulfo-alpha-D-quinovose(1-) [periplasm]. sulphoquinovose transport via diffusion, encoded by OOACHKCM_03859.
- cob(I)alamin(1-) [extracellular space] + hydron [periplasm] => cob(I)alamin(1-) [periplasm] + hydron [cytosol]. Cob(1)alamin transport via ton system (extermal), encoded by OOACHKCM_01117 and OOACHKCM_02945 and OOACHKCM_02946 and OOACHKCM_03964.
- cobinamide [extracellular space] + hydron [periplasm] => cobinamide [periplasm] + hydron [cytosol]. Cobinamide transport via ton system (extermal), encoded by OOACHKCM_01117 and OOACHKCM_02945 and OOACHKCM_02946 and OOACHKCM_03964.
- (2R,4S)-2-methyltetrahydrofuran-2,3,3,4-tetrol [extracellular space] <=> (2R,4S)-2-methyltetrahydrofuran-2,3,3,4-tetrol [periplasm]. Ai2 transport, outer membrane, encoded by OOACHKCM_02088 or OOACHKCM_00764 or OOACHKCM_00061 or OOACHKCM_01214.
- caesium(1+) [extracellular space] <=> caesium(1+) [periplasm]. cesium transport via diffusion, encoded by OOACHKCM_00764 or OOACHKCM_02088 or OOACHKCM_00061 or OOACHKCM_01214.
- cobamamide [extracellular space] + hydron [periplasm] => cobamamide [periplasm] + hydron [cytosol]. Adenosylcobalimin transport via ton system (extermal), encoded by OOACHKCM_01117 and OOACHKCM_02945 and OOACHKCM_02946 and OOACHKCM_03964.
- methylphosphonate(1-) [extracellular space] <=> methylphosphonate(1-) [periplasm]. methylphosphonic acid transport via diffusion (extracellular to periplasm), encoded by OOACHKCM_00764 or OOACHKCM_00061 or OOACHKCM_02088 or OOACHKCM_01214.
- N-(4-aminobenzoyl)-L-glutamate [extracellular space] <=> N-(4-aminobenzoyl)-L-glutamate [periplasm]. p-aminobenzoyl glutamate transport via diffusion (extracellular to periplasm), encoded by OOACHKCM_00061 or OOACHKCM_01214 or OOACHKCM_02088 or OOACHKCM_00764.
- hydron [periplasm] + novobiocin [periplasm] => hydron [cytosol] + novobiocin [extracellular space]. Novobiocin transport via TolC system, encoded by (OOACHKCM_00283 and OOACHKCM_02971 and OOACHKCM_02314) or (OOACHKCM_00283 and OOACHKCM_02971 and OOACHKCM_00282).
- novobiocin [extracellular space] <=> novobiocin [periplasm]. Novobiocin transport via diffusion (extracellular to periplasm), spontaneous (no gene).
- hydron [periplasm] + rifampicin [periplasm] => hydron [cytosol] + rifampicin [extracellular space]. Rifampin transport via TolC system, encoded by (OOACHKCM_00283 and OOACHKCM_02971 and OOACHKCM_00282) or (OOACHKCM_00283 and OOACHKCM_02971 and OOACHKCM_02314).
- rifampicin [extracellular space] <=> rifampicin [periplasm]. Rifampin transport via diffusion (extracellular to periplasm), spontaneous (no gene).

Subsystem: Transport, Outer Membrane